Cardiolipin Biosynthesis CL(16:0/i-17:0/i-19:0/i-22:0) (SMP0283204)

Organism: Mus musculus
Category: Metabolite Pathway / Metabolic

Reactions among these elements:
1. Dihydroxyacetone phosphate + NADH => Glycerol 3-phosphate + NAD; enzyme: Glycerol-3-phosphate dehydrogenase [NAD(+)], cytoplasmic (Gpd1)

Proteins:
Glycerol-3-phosphate dehydrogenase [NAD(+)], cytoplasmic (Gpd1, P13707); Glycerol-3-phosphate dehydrogenase [NAD(+)], cytoplasmic (Gpd1, Q5DTS5); 1-Acyl-sn-glycerol-3-phosphate acyltransferase epsilon (Agpat5, Q9D1E8); 1-acyl-sn-glycerol-3-phosphate acyltransferase epsilon (Agpat5, Q8CGN6); Phosphatidate cytidylyltransferase 2 (Cds2, Q99L43); Phosphatidate cytidylyltransferase 2 (Cds2, Q6NSU1); CDP-diacylglycerol--glycerol-3-phosphate 3-phosphatidyltransferase, mitochondrial (Pgs1, Q8BHF7); CDP-diacylglycerol--glycerol-3-phosphate 3-phosphatidyltransferase, mitochondrial (Pgs1, Q8R4R7); Phosphatidylglycerophosphatase and protein-tyrosine phosphatase 1 (Ptpmt1, Q66GT5); Phosphatidylglycerophosphatase and protein-tyrosine phosphatase 1 (Ptpmt1, Q9D622); Glycerol-3-phosphate acyltransferase; Cardiolipin synthase

Genes in the diagram:
Gpam, Crls1

Metabolites:
CDP-DG(i-19:0/i-22:0); Coenzyme A; Cytidine monophosphate; Cytidine triphosphate; Dihydroxyacetone phosphate; Glycerol 3-phosphate; Hydrogen Ion; Isoheptadecanoyl-CoA; LysoPA(16:0/0:0); NAD; NADH; PA(16:0/i-17:0); PG(16:0/16:0); Phosphate; Pyrophosphate; Water

Description:
Cardiolipin (CL) is an important component of the inner mitochondrial membrane where it constitutes about 20% of the total lipid composition. It is essential for the optimal function of numerous enzymes that are involved in mitochondrial energy metabolism (Wikipedia). Cardiolipin biosynthesis occurs mainly in the mitochondria, but there also exists an alternative synthesis route for CDP-diacylglycerol that takes place in the endoplasmic reticulum. This second route may supplement this pathway. All membrane-localized enzymes are coloured dark green in the image. First, dihydroxyacetone phosphate (or glycerone phosphate) from glycolysis is used by the cytosolic enzyme glycerol-3-phosphate dehydrogenase [NAD(+)] to synthesize sn-glycerol 3-phosphate. Second, the mitochondrial outer membrane enzyme glycerol-3-phosphate acyltransferase esterifies an acyl-group to the sn-1 position of sn-glycerol 3-phosphate to form 1-acyl-sn-glycerol 3-phosphate (lysophosphatidic acid or LPA). Third, the enzyme 1-acyl-sn-glycerol-3-phosphate acyltransferase converts LPA into phosphatidic acid (PA or 1,2-diacyl-sn-glycerol 3-phosphate) by esterifying an acyl-group to the sn-2 position of the glycerol backbone. PA is then transferred to the inner mitochondrial membrane to continue cardiolipin synthesis. Fourth, magnesium-dependent phosphatidate cytidylyltransferase catalyzes the conversion of PA into CDP-diacylglycerol. Fifth, CDP-diacylglycerol--glycerol-3-phosphate 3-phosphatidyltransferase synthesizes phosphatidylglycerophosphate (PGP). Sixth, phosphatidylglycerophosphatase and protein-tyrosine phosphatase dephosphorylates PGP to form phosphatidylglycerol (PG). Last, cardiolipin synthase catalyzes the synthesis of cardiolipin by transferring a phosphatidyl group from a second CDP-diacylglycerol to PG. It requires a divalent metal cation cofactor.

References:
PMID 3027100, PMID 3755721, PMID 3015943, PMID 1721057, PMID 16682971, PMID 16141072